pyruvate fermentation to propanoate I in Escherichia albertii
Subsystem of Escherichia_albertii_Metacyc (JunGeng/Microbiota-D3), a genome-scale metabolic model of Escherichia albertii. It holds 5 reactions and 12 genes.

1. fumarase;fumarate hydratase;fumarase C;fumarase A;fumarase B (FUMHYDR-RXN), EC 4.2.1.2
   (S)-malate <-> fumarate + H2O  (system)
   Genes: fumB or fumE or WP_001283915.1 or WP_044710211.1 or WP_059238130.1

2. fumarate reductase (R601-RXN), EC 1.3.5.4
   fumarate + MQH2 <-> Menaquinones + succinate  (system)
   Genes: frdC or frdB or WP_001192970.1 or frdD

3. propionyl-CoA:succinate CoA transferase (RXN0-268)
   propanoyl-CoA + succinate <-> propanoate + succinyl-CoA  (system)
   Genes: scpC

4. methylmalonyl-CoA mutase (METHYLMALONYL-COA-MUT-RXN), EC 5.4.99.2
   (R)-methylmalonyl-CoA <-> succinyl-CoA  (system)
   Genes: WP_113623141.1

5. malate dehydrogenase;malate dehydrogenase (NAD-linked);malate dehydrogenase (NAD) (MALATE-DEH-RXN), EC 1.1.1.37
   (S)-malate + NAD+ <-> NADH + oxaloacetate + H+  (system)
   Genes: mdh

Genes: fumB, fumE, WP_001283915.1, WP_044710211.1, WP_059238130.1, scpC, frdC, frdB, WP_001192970.1, frdD, WP_113623141.1, mdh